One subsystem of 2014_09_17_model (marichards/methanococcus), a genome-scale metabolic model of an organism or community that the file does not name: 3 reactions and 3 genes.
The model file names no subsystems; reactions are grouped by the subsystem or pathway that their identifiers have in BiGG, VMH, KEGG or MetaCyc, so a group may be only a fragment of its pathway.

1. ATP:pyruvate,water phosphotransferase, EC 2.7.9.2
   H2O + ATP + Pyruvate => H + Phosphate + Phosphoenolpyruvate + AMP  (cytosol)
   Genes: mmp1094

2. Acetyl-CoA:formate C-acetyltransferase, EC 2.3.1.54
   CoA + Pyruvate => Acetyl-CoA + Formate  (cytosol)
   Genes: mmp0580

3. (S)-Malate:NADP+ oxidoreductase, EC 1.1.1.299, 1.1.1.82
   NADP + L-Malate <=> H + NADPH + Oxaloacetate  (cytosol)
   Genes: mmp0645

Genes: mmp1094, mmp0580, mmp0645

Subsystem: Pyruvate metabolism